One subsystem of Lactobacillus mucosae strain WCC8 (Tjmoutinho/Lactobacillus), a genome-scale metabolic model of Limosilactobacillus mucosae: 3 reactions and 2 genes.
The model file names no subsystems; reactions are grouped by the subsystem or pathway that their identifiers have in BiGG, VMH, KEGG or MetaCyc, so a group may be only a fragment of its pathway.

1. D-ribulose 5-phosphate formate-lyase (L-3,4-dihydroxybutan-2-one 4-phosphate-forming), EC 4.1.99.12
   D-Ribulose5-phosphate → Formate + H+ + 3-4-dihydroxy-2-butanone4-phosphate  (cytosol)
   Genes: 97478_._20_._peg_._20

2. ATP:riboflavin 5'-phosphotransferase, EC 2.7.1.26
   ATP + Riboflavin ⇌ ADP + FMN + H+  (cytosol)
   Genes: 97478_._20_._peg_._753 and 97478_._20_._peg_._753

3. ATP:FMN adenylyltransferase, EC 2.7.7.2
   ATP + FMN → PPi + FAD  (cytosol)
   Genes: 97478_._20_._peg_._753 and 97478_._20_._peg_._753

Genes: 97478_._20_._peg_._20, 97478_._20_._peg_._753

Subsystem: Riboflavin metabolism